Chloroalkane and chloroalkene degradation in an organism or community that the file does not name
Subsystem of 1496.3067.PATRIC.KEGGprot.bhi (csbl/cdifficile_diet_interactions), a genome-scale metabolic model of an organism or community that the file does not name. It holds 8 reactions and 11 genes.
The model file names no subsystems; reactions are grouped by the subsystem or pathway that their identifiers have in BiGG, VMH, KEGG or MetaCyc, so a group may be only a fragment of its pathway.
Gene identifiers with a prefix, such as malk:MalAC0309_0109, appear to be sequence matches in KEGG and can belong to other species.

- Formaldehyde + H2O + NAD <-> NADH + Formate + 2 H+ in the cytosol. Formaldehyde dehydrogenase (EC 1.2.1.46), encoded by malk:MalAC0309_0109.
- Ethyne + H2O + ATP + H+ + Reducedferredoxin <-> Ethylene + ADP + Phosphate + Oxidizedferredoxin in the cytosol. Reduced Ferredoxin:Acetylene Oxidoreductase (Atp-Hydrolysing) (EC 1.18.6.1), encoded by metf:CFE53_03355 or mig:Metig_1419 or mzi:HWN40_01995.
- cis-3-Chloro-2-propene-1-ol + NAD <-> cis-3-Chloroallyl aldehyde + NADH + H+ in the cytosol. cis-3-Chloro-2-propene-1-ol:NAD+ oxidoreductase (EC 1.1.1.1), encoded by cdf:CD630_03340 or pdc:CDIF630_03250 or pdc:CDIF630_03291 or pfu:PF0075 or toc:Toce_0214.
- H2O + cis-3-Chloroallyl aldehyde -> cis-3-Chloroacrylic acid + 3 H+ in the cytosol. rxn06890 (EC 1.2.1.3), encoded by cdc:CD196_2070.
- PCE + H+ <-> TCE + Cl- in the cytosol. rxn03790 (EC 1.97.1.8), encoded by shal:SHALO_1495.
- TCE + H+ <-> cis-1,2-Dichloroethene + Cl- in the cytosol. rxn03792 (EC 1.97.1.8), encoded by shal:SHALO_1495.
- H+ + TCE <-> trans-1,2-Dichloroethene + Cl- in the cytosol. rxn03791 (EC 1.97.1.8), encoded by shal:SHALO_1495.
- 2-Chloroethanal + H2O + NAD <-> Chloroacetic acid + NADH + 2 H+ in the cytosol. Chloroacetaldehyde:NAD+ oxidoreductase (EC 1.2.1.-, 1.2.1.3), encoded by cdc:CD196_2070.

Genes: malk:MalAC0309_0109, metf:CFE53_03355, mig:Metig_1419, mzi:HWN40_01995, cdf:CD630_03340, pdc:CDIF630_03250, pdc:CDIF630_03291, pfu:PF0075, toc:Toce_0214, shal:SHALO_1495, cdc:CD196_2070